Path2Models BMID000000142208: Glyoxylate and dicarboxylate metabolism
Organism: Streptococcus suis SC070731
10 reactions and 9 genes.
The model assigns no subsystems; reactions are grouped by the KEGG pathway of their KEGG reaction, so a group may be only a fragment of its pathway. Arrows are two-way because the pipeline did not curate directions.

reaction | equation | compartment | EC | gene rule | PMID
MNXR30609_i: isocitrate hydro-lyase (cis-aconitate-forming) | H2O + cis-aconitate(3-) ⇌ isocitrate(3-) | intracellular | 4.2.1.3 | NJAUSS_1114 | -
MNXR443_i: citrate hydro-lyase (cis-aconitate-forming) | H2O + cis-aconitate(3-) ⇌ citrate | intracellular | 4.2.1.3, 4.2.1.4 | NJAUSS_1114 | -
MNXR1298_i: acetyl-CoA:oxaloacetate C-acetyltransferase (thioester-hydrolysing) | H2O + acetyl-CoA(4-) + oxaloacetate ⇌ H(+) + CoA + citrate | intracellular | 2.3.3.1, 2.3.3.3, 4.1.3.7 | NJAUSS_1113 | -
MNXR341_i: Acetyl-CoA:acetyl-CoA C-acetyltransferase | CoA + acetoacetyl-CoA(4-) ⇌ 2 acetyl-CoA(4-) | intracellular | 2.3.1.16, 2.3.1.9 | NJAUSS_1517 | -
MNXR32767_i: L-Glutamate:ammonia ligase (ADP-forming) | H(+) + L-glutamine zwitterion + ADP + phosphate ⇌ NH4(+) + ATP + L-glutamate | intracellular | 6.3.1.2 | NJAUSS_0173 | -
MNXR2756_i: ATP:(R)-glycerate 3-phosphotransferase | H(+) + 3-phospho-D-glycerate + ADP ⇌ D-glycerate + ATP | intracellular | 2.7.1.31 | NJAUSS_1392 | -
MNXR1487_i: 4-hydroxy-2-oxoglutarate glyoxylate-lyase (pyruvate-forming) | pyruvate + glyoxylate ⇌ 4-hydroxy-2-oxoglutarate(2-) | intracellular | 4.1.1.3, 4.1.2.14, 4.1.3.16 | NJAUSS_1077 or NJAUSS_1130 | -
MNXR4193_i: 2-Phosphoglycolate phosphohydrolase | H2O + 2-phosphonatoglycolate(3-) ⇌ glycolate + phosphate | intracellular | 3.1.3.18 | NJAUSS_1393 | -
MNXR2619_i: 5,10-Methylenetetrahydrofolate:glycine hydroxymethyltransferase | (6R)-5,10-methylenetetrahydrofolate + H2O + glycine ⇌ L-serine + (6S)-5,6,7,8-tetrahydrofolate | intracellular | 2.1.2.1 | NJAUSS_0888 | -
MNXR5465_i: L-Serine:glyoxylate aminotransferase | L-serine + glyoxylate ⇌ glycine + 3-hydroxypyruvate | intracellular | 2.6.1.45 | NJAUSS_0888 | -

Genes: NJAUSS_1114, NJAUSS_1113, NJAUSS_1517, NJAUSS_0173, NJAUSS_1392, NJAUSS_0888, NJAUSS_1077, NJAUSS_1130, NJAUSS_1393